Organism: Bos taurus
Category: Metabolic

Summary
A triglyceride (TG, triacylglycerol, TAG, or triacylglyceride) is an ester derived from glycerol and three fatty acids. Triglycerides are the main constituents of body fat in humans and other animals, as well as vegetable fat. They are also present in the blood to enable the bidirectional transference of adipose fat and blood glucose from the liver, and are a major component of human skin oils (Wikipedia). De novo biosynthesis of triglycerides is also known as the phosphatidic acid pathway, and it is mainly associated with the liver and adipose tissue. All membrane-localized enzymes are coloured dark green in the image. First, dihydroxyacetone phosphate (or glycerone phosphate) from glycolysis is used by the cytosolic enzyme glycerol-3-phosphate dehydrogenase [NAD(+)] to synthesize sn-glycerol 3-phosphate. Second, the mitochondrial outer membrane enzyme glycerol-3-phosphate acyltransferase esterifies an acyl-group to the sn-1 position of sn-glycerol 3-phosphate to form 1-acyl-sn-glycerol 3-phosphate (lysophosphatidic acid or LPA). The next three steps are localized to the endoplasmic reticulum membrane. The enzyme 1-acyl-sn-glycerol-3-phosphate acyltransferase converts LPA into phosphatidic acid (1,2-diacyl-sn-glycerol 3-phosphate) by esterifying an acyl-group to the sn-2 position of the glycerol backbone. Next, magnesium-dependent phosphatidate phosphatase catalyzes the conversion of phosphatidic acid into diacylglycerol. Last, the enzyme diacylglycerol O-acyltransferase synthesizes triacylglycerol from diacylglycerol and a fatty acyl-CoA.

Steps
1. NADH + Dihydroxyacetone phosphate + Hydrogen Ion => NAD + Glycerol 3-phosphate; catalysed by Glycerol-3-phosphate dehydrogenase [NAD(+)], cytoplasmic (GPD1)
2. Gondoyl-CoA + Glycerol 3-phosphate => Coenzyme A + LPA(20:1(11Z)/0:0); catalysed by Dihydroxyacetone phosphate acyltransferase (GNPAT)
3. Transport: LPA(20:1(11Z)/0:0) [Mitochondrial Outer Membrane] => LPA(20:1(11Z)/0:0) [Endoplasmic Reticulum Membrane]
4. LPA(20:1(11Z)/0:0) + Docosanoyl-CoA => Coenzyme A + PA(20:1(11Z)/22:0); catalysed by 1-acyl-sn-glycerol-3-phosphate acyltransferase alpha (AGPAT1)
5. Water + PA(20:1(11Z)/22:0) => DG(20:1(11Z)/22:0/0:0) + Phosphate; catalysed by Lipin 1 (LPIN1)
6. DG(20:1(11Z)/22:0/0:0) + Docosadienoyl-CoA => Coenzyme A + TG(20:1(11Z)/22:0/22:2(13Z,16Z)); catalysed by Diacylglycerol O-acyltransferase 1 (DGAT1)

Linked pathways
Glycolysis via Dihydroxyacetone phosphate

Proteins
Glycerol-3-phosphate dehydrogenase [NAD(+)], cytoplasmic (GPD1, Q5EA88); Dihydroxyacetone phosphate acyltransferase (GNPAT, A4IF87); Lipin 1 (LPIN1, E1BPE8); Diacylglycerol O-acyltransferase 1 (DGAT1, Q8MK44); 1-acyl-sn-glycerol-3-phosphate acyltransferase alpha (AGPAT1, Q95JH2)

Metabolites
Coenzyme A; DG(20:1(11Z)/22:0/0:0); Dihydroxyacetone phosphate; Docosadienoyl-CoA; Docosanoyl-CoA; Glycerol 3-phosphate; Gondoyl-CoA; Hydrogen Ion; LPA(20:1(11Z)/0:0); NAD; NADH; PA(20:1(11Z)/22:0); Phosphate; TG(20:1(11Z)/22:0/22:2(13Z,16Z)); Water

Pathway: De Novo Triacylglycerol Biosynthesis TG(20:1(11Z)/22:0/22:2(13Z,16Z)) (SMP0076428, PW077444)